Nucleotide Salvage Pathway in an organism or community that the file does not name
Subsystem of iCHO3K_cho_prod_generic_unblocked (LewisLabUCSD/iCHO3K), a genome-scale metabolic model of an organism or community that the file does not name. It holds 70 reactions and 92 genes.
The model file names no subsystems; reactions are grouped by the subsystem or pathway that their identifiers have in BiGG, VMH, KEGG or MetaCyc, so a group may be only a fragment of its pathway.

reaction | equation | compartment | EC | gene rule | PMID
ADK1: adenylate kinase | amp c10h12n5o7p + atp c10h12n5o13p3 <=> 2 adp c10h12n5o10p2 | cytosol | 2.7.4.3 | 100758717 or 100759346 or 100761703 or 100760489 or 100767050 or 100752880 or 100774576 | -
ADK3: adentylate kinase (GTP) | amp c10h12n5o7p + gtp c10h12n5o14p3 <=> adp c10h12n5o10p2 + gdp c10h12n5o11p2 | cytosol | 2.7.4.10, 2.7.4.4 | 100761703 or 100760489 or 100767050 | -
ADNCYC: adenylate cyclase | atp c10h12n5o13p3 => camp c10h11n5o6p + diphosphate | cytosol | 4.6.1.1 | 100764561 or 100773811 or 100770498 or 100768998 or 100765958 or 100768368 or 100756132 or 100751372 or 100767272 or 113837458 | -
PDE1: 3',5'-cyclic-nucleotide phosphodiesterase | camp c10h11n5o6p + h2o => amp c10h12n5o7p + H+ | cytosol | 3.1.4.17, 3.1.4.53 | 100689193 or 100750420 or 100751551 or 100753277 or 100754362 or 100755939 or 100756511 or 100759696 or 100759944 or 100760222 or 100762910 or 100770327 or 100774584 or 100774886 or 100774969 or 100775064 | -
ADPRDP: ADPribose diphosphatase | adpribose c15h21n5o14p2 + h2o => amp c10h12n5o7p + 2 H+ + alpha-d-ribose 5-phosphate | cytosol | 3.6.1.13 | 100772118 or 100767531 | -
CYTK2: cytidylate kinase (dCMP) | atp c10h12n5o13p3 + dcmp c9h12n3o7p <=> adp c10h12n5o10p2 + dcdp c9h12n3o10p2 | cytosol | 2.7.4.13, 2.7.4.14, 2.7.4.25 | 100758717 or 100752880 or 100760489 or 100767050 | -
NDPK7: nucleoside-diphosphate kinase (ATP:dCDP) | atp c10h12n5o13p3 + dcdp c9h12n3o10p2 <=> adp c10h12n5o10p2 + dctp c9h12n3o13p3 | cytosol | 2.7.4.6 | 100765627 or 100762945 or 100752009 or 100752880 | -
DGK1: deoxyguanylate kinase (dGMP:ATP) | atp c10h12n5o13p3 + dgmp c10h12n5o7p <=> adp c10h12n5o10p2 + dgdp c10h12n5o10p2 | cytosol | 2.7.4.12, 2.7.4.13, 2.7.4.8 | 100770439 | -
NDPK5: Nucleoside-diphosphate kinase (ATP:dGDP) | atp c10h12n5o13p3 + dgdp c10h12n5o10p2 <=> adp c10h12n5o10p2 + dgtp c10h12n5o13p3 | cytosol | 2.7.4.6 | 100765627 or 100762945 or 100752009 or 100752880 | -
GUACYC: guanylate cyclase | gtp c10h12n5o14p3 => 3',5'-cyclic gmp + diphosphate | cytosol | 4.6.1.1, 4.6.1.2 | 100750501 or 100752423 or 100754759 or 100755503 or 100757969 or 100772356 or 100774587 or ((100769238 or 100768699) and (100772822 or 100752832)) | -
PDE4: 3',5'-cyclic-nucleotide phosphodiesterase | 3',5'-cyclic gmp + h2o => gmp c10h12n5o8p + H+ | cytosol | 3.1.4.17, 3.1.4.35 | 100689193 or 100750420 or 100751551 or 100755315 or 100756511 or 100765436 or 100762910 or 100774584 or 100774969 or 100775064 or (((100766007 and 100762641) or 100752813) and 100764811 and 100762580) | -
GK1: guanylate kinase (GMP:ATP) | atp c10h12n5o13p3 + gmp c10h12n5o8p <=> adp c10h12n5o10p2 + gdp c10h12n5o11p2 | cytosol | 2.7.4.8 | 100770439 | -
NTD9: 5'-nucleotidase (GMP) | gmp c10h12n5o8p + h2o => guanosine + phosphate | cytosol | 3.1.3.5 | 100765193 or 100757075 or 100755966 or 100772070 or 100768928 or 100759374 | -
PUNP3: purine-nucleoside phosphorylase (Guanosine) | guanosine + phosphate <=> guanine + alpha-d-ribose 1-phosphate | cytosol | 2.4.2.1, 2.4.2.15 | 100757729 | -
GUAPRT: guanine phosphoribosyltransferase | guanine + 5-phospho-alpha-d-ribose 1-diphosphate => gmp c10h12n5o8p + diphosphate | cytosol | 2.4.2.22, 2.4.2.7, 2.4.2.8 | 100769768 | -
GUAD: guanine deaminase | guanine + h2o + H+ => ammonium + xanthine | cytosol | 3.5.4.3 | 100760443 | -
PUNP7: purine-nucleoside phosphorylase (Xanthosine) | phosphate + xanthosine <=> alpha-d-ribose 1-phosphate + xanthine | cytosol | 2.4.2.-, 2.4.2.1 | 100757729 | -
PUNP1: purine-nucleoside phosphorylase (Adenosine) | adenosine + phosphate <=> adenine + alpha-d-ribose 1-phosphate | cytosol | 2.4.2.1 | 100757729 | -
ADPT: adenine phosphoribosyltransferase | adenine + 5-phospho-alpha-d-ribose 1-diphosphate => amp c10h12n5o7p + diphosphate | cytosol | 2.4.2.7, 2.4.2.8 | 100765665 | -
PUNP2: purine-nucleoside phosphorylase (Deoxyadenosine) | deoxyadenosine + phosphate <=> 2-deoxy-d-ribose 1-phosphate + adenine | cytosol | 2.4.2.1 | 100757729 | -
DURIPP: deoxyuridine phosphorylase | deoxyuridine + phosphate <=> 2-deoxy-d-ribose 1-phosphate + uracil | cytosol | 2.4.2.1, 2.4.2.2, 2.4.2.3 | 100758277 | -
PUNP4: purine-nucleoside phosphorylase (Deoxyguanosine) | deoxyguanosine + phosphate <=> 2-deoxy-d-ribose 1-phosphate + guanine | cytosol | 2.4.2.1, 2.4.2.4 | 100757729 | -
PUNP6: purine-nucleoside phosphorylase (Deoxyinosine) | deoxyinosine + phosphate <=> 2-deoxy-d-ribose 1-phosphate + hypoxanthine | cytosol | 2.4.2.1, 2.4.2.4 | 100757729 | -
TMDPP: thymidine phosphorylase | phosphate + thymidine c10h14n2o5 <=> 2-deoxy-d-ribose 1-phosphate + thymine c5h6n2o2 | cytosol | 2.4.2.2, 2.4.2.4 | 100757152 | -
HXPRT: hypoxanthine phosphoribosyltransferase (Hypoxanthine) | hypoxanthine + 5-phospho-alpha-d-ribose 1-diphosphate => imp c10h11n4o8p + diphosphate | cytosol | 2.4.2.8 | 100769768 | -
NTD11: 5'-nucleotidase (IMP) | h2o + imp c10h11n4o8p => inosine + phosphate | cytosol | 3.1.3.5, 3.1.3.99 | 100765193 or 100755966 or 100772070 or 100768928 or 100759374 | -
INSK: insosine kinase | atp c10h12n5o13p3 + inosine => adp c10h12n5o10p2 + H+ + imp c10h11n4o8p | cytosol | 2.7.1.73 | - | -
PUNP5: purine-nucleoside phosphorylase (Inosine) | inosine + phosphate <=> hypoxanthine + alpha-d-ribose 1-phosphate | cytosol | 2.4.2.1, 2.4.2.15 | 100757729 | -
PYNP2r: pyrimidine-nucleoside phosphorylase (uracil) | phosphate + uridine <=> alpha-d-ribose 1-phosphate + uracil | cytosol | 2.4.2.2, 2.4.2.3 | 100752663 or 100758277 | -
XAND: xanthine dehydrogenase | h2o + NAD+ + xanthine => H+ + NADH + urate c5h4n4o3 | cytosol | 1.17.1.4 | 100766626 | -
NDP3: nucleoside-diphosphatase (GDP) | gdp c10h12n5o11p2 + h2o => gmp c10h12n5o8p + H+ + phosphate | cytosol | 3.6.1.42, 3.6.1.5, 3.6.1.6 | 100768978 | -
NDP3g: nucleoside-diphosphatase (GDP), Golgi apparatus | gdp c10h12n5o11p2 + h2o => gmp c10h12n5o8p + H+ + phosphate | Golgi apparatus | 3.6.1.42, 3.6.1.5, 3.6.1.6 | 100771637 | -
NDPK1: nucleoside-diphosphate kinase (ATP:GDP) | atp c10h12n5o13p3 + gdp c10h12n5o11p2 <=> adp c10h12n5o10p2 + gtp c10h12n5o14p3 | cytosol | 2.7.4.6 | 100765627 or 100762945 or 100752009 or 100752880 | -
NTD10: 5'-nucleotidase (XMP) | h2o + xanthosine 5'-phosphate => phosphate + xanthosine | cytosol | 3.1.3.5 | 100765193 or 100757075 or 100755966 or 100772070 or 100768928 or 100759374 | -
NTD6: 5'-nucleotidase (dAMP) | damp c10h12n5o6p + h2o => deoxyadenosine + phosphate | cytosol | 3.1.3.5, 3.1.3.89 | 100765193 or 100757075 or 100755966 or 100772070 or 100768928 or 100759374 | -
DADA: Deoxyadenosine deaminase | deoxyadenosine + h2o + H+ => deoxyinosine + ammonium | cytosol | 3.5.4.4 | 100756254 | -
NTD7: 5'-nucleotidase (AMP) | amp c10h12n5o7p + h2o => adenosine + phosphate | cytosol | 3.1.3.5 | 100765193 or 100755966 or 100757075 or 100772070 or 100768928 | -
ADNK1: adenosine kinase | adenosine + atp c10h12n5o13p3 => adp c10h12n5o10p2 + amp c10h12n5o7p + H+ | cytosol | 2.7.1.20, 2.7.1.74 | 100736551 | -
ADA: Adenosine deaminase | adenosine + h2o + H+ => inosine + ammonium | cytosol | 3.5.4.4 | 100756254 | -
NTD8: 5'-nucleotidase (dGMP) | dgmp c10h12n5o7p + h2o => deoxyguanosine + phosphate | cytosol | 3.1.3.5, 3.1.3.89 | 100765193 or 100757075 or 100755966 or 100772070 or 100768928 or 100759374 | -
RNDR1: ribonucleoside-diphosphate reductase (ADP) | adp c10h12n5o10p2 + reduced thioredoxin => dadp c10h12n5o9p2 + h2o + oxidized thioredoxin | cytosol | 1.17.4.1 | 100761591 and (100768429 or 100752542) | -
NDPK8: Nucleoside-diphosphate kinase (ATP:dADP) | atp c10h12n5o13p3 + dadp c10h12n5o9p2 <=> adp c10h12n5o10p2 + datp c10h12n5o12p3 | cytosol | 2.7.4.6 | 100765627 or 100762945 or 100752009 or 100752880 | -
RNDR2: ribonucleoside-diphosphate reductase (GDP) | gdp c10h12n5o11p2 + reduced thioredoxin => dgdp c10h12n5o10p2 + h2o + oxidized thioredoxin | cytosol | 1.17.4.1 | 100761591 and (100768429 or 100752542) | -
NNATr: Nicotinate-Nucleotide Adenylyltransferase | atp c10h12n5o13p3 + H+ + nicotinate d-ribonucleotide => deamino-nad+ + diphosphate | cytosol | 2.7.7.1, 2.7.7.18 | 103160971 or 100761270 or 100761270 or 100771233 | -
CSND: Cytosine deaminase | cytosine + h2o + H+ => ammonium + uracil | cytosol | 3.5.4.1 | - | -
NTD3: 5'-nucleotidase (dCMP) | dcmp c9h12n3o7p + h2o => deoxycytidine + phosphate | cytosol | 3.1.3.5, 3.1.3.89 | 100755966 or 100757075 or 100766612 or 100772070 or 100768928 or 100759374 | -
DCYTD: deoxycytidine deaminase | deoxycytidine + h2o + H+ => deoxyuridine + ammonium | cytosol | 3.5.4.5 | 100754972 or 100689250 | -
DURIK1: deoxyuridine kinase (ATP:Deoxyuridine) | atp c10h12n5o13p3 + deoxyuridine => adp c10h12n5o10p2 + dump c9h11n2o8p + H+ | cytosol | 2.7.1.145, 2.7.1.21 | 100689285 or 100766785 | -
TMDS: thymidylate synthase | dump c9h11n2o8p + 5,10-methylenetetrahydrofolate => 7,8-dihydrofolate + dtmp c10h13n2o8p | cytosol | 2.1.1.45 | 100754276 | -
DTMPK: dTMP kinase | atp c10h12n5o13p3 + dtmp c10h13n2o8p <=> adp c10h12n5o10p2 + dtdp c10h13n2o11p2 | cytosol | 2.7.4.12, 2.7.4.13, 2.7.4.9 | 100755252 | -
NDPK4: nucleoside-diphosphate kinase (ATP:dTDP) | atp c10h12n5o13p3 + dtdp c10h13n2o11p2 <=> adp c10h12n5o10p2 + dttp c10h13n2o14p3 | cytosol | 2.7.4.6 | 100765627 or 100762945 or 100752009 or 100752880 | -
NTD5: 5'-nucleotidase (dTMP) | dtmp c10h13n2o8p + h2o => phosphate + thymidine c10h14n2o5 | cytosol | 3.1.3.35, 3.1.3.5, 3.1.3.89 | 100768928 or 100757075 or 100765193 or 100772070 or 100759374 or 100755966 | -
TMDK1: thymidine kinase (ATP:thymidine) | atp c10h12n5o13p3 + thymidine c10h14n2o5 => adp c10h12n5o10p2 + dtmp c10h13n2o8p + H+ | cytosol | 2.7.1.145, 2.7.1.21 | 100766785 or 100689285 | -
NTD1: 5'-nucleotidase (dUMP) | dump c9h11n2o8p + h2o => deoxyuridine + phosphate | cytosol | 3.1.3.5, 3.1.3.89 | 100768928 or 100773030 or 100757075 or 100765193 | -
CYTDK1: ATPcytidine 5-phosphotransferase | atp c10h12n5o13p3 + cytidine => adp c10h12n5o10p2 + cmp c9h12n3o8p + H+ | cytosol | 2.7.1.213, 2.7.1.48 | 100754740 or 100760992 | -
CYTK1: cytidylate kinase (CMP) | atp c10h12n5o13p3 + cmp c9h12n3o8p <=> adp c10h12n5o10p2 + cdp c9h12n3o11p2 | cytosol | 2.7.4.14, 2.7.4.25 | 100758717 or 100752880 or 100760489 or 100767050 | -
NDPK3: nucleoside-diphosphate kinase (ATP:CDP) | atp c10h12n5o13p3 + cdp c9h12n3o11p2 <=> adp c10h12n5o10p2 + ctp c9h12n3o14p3 | cytosol | 2.7.4.6 | 100765627 or 100762945 or 100752009 or 100752880 | -
RNDR3: ribonucleoside-diphosphate reductase (CDP) | cdp c9h12n3o11p2 + reduced thioredoxin => dcdp c9h12n3o10p2 + h2o + oxidized thioredoxin | cytosol | 1.17.4.1 | 100761591 and (100768429 or 100752542) | -
NTD4: 5'-nucleotidase (CMP) | cmp c9h12n3o8p + h2o => cytidine + phosphate | cytosol | 3.1.3.5, 3.1.3.91 | 100768928 or 100765193 or 100772070 or 100757075 or 100759374 or 100755966 | -
CYTDK2: cytidine kinase (GTP) | cytidine + gtp c10h12n5o14p3 => cmp c9h12n3o8p + gdp c10h12n5o11p2 + H+ | cytosol | 2.7.1.213, 2.7.1.48 | 100754740 or 100760992 | -
CYTD: cytidine deaminase | cytidine + h2o + H+ => ammonium + uridine | cytosol | 3.5.4.5 | 100754972 or 100689250 | -
URIK1: uridine kinase (ATP:Uridine) | atp c10h12n5o13p3 + uridine => adp c10h12n5o10p2 + H+ + ump c9h11n2o9p | cytosol | 2.7.1.213, 2.7.1.48 | 100754740 or 100760992 or 100763963 | -
UMPK: UMP kinase | atp c10h12n5o13p3 + ump c9h11n2o9p <=> adp c10h12n5o10p2 + udp c9h11n2o12p2 | cytosol | 2.7.4.14, 2.7.4.22, 2.7.4.4 | 100758717 | -
NDP7: nucleoside-diphosphatase (UDP) | h2o + udp c9h11n2o12p2 => H+ + phosphate + ump c9h11n2o9p | cytosol | 3.1.3.2, 3.6.1.5, 3.6.1.6 | 100768978 | -
NTD2: 5'-nucleotidase (UMP) | h2o + ump c9h11n2o9p => phosphate + uridine | cytosol | 3.1.3.5 | 100768928 or 100757075 or 100765193 | -
URIK2: Uridine Kinase | gtp c10h12n5o14p3 + uridine => gdp c10h12n5o11p2 + H+ + ump c9h11n2o9p | cytosol | 2.7.1.48 | 100754740 or 100760992 or 100763963 | -
NDPK2: nucleoside-diphosphate kinase (ATP:UDP) | atp c10h12n5o13p3 + udp c9h11n2o12p2 <=> adp c10h12n5o10p2 + Uridine 5'-triphosphate | cytosol | 2.7.4.6 | 100765627 or 100762945 or 100752009 or 100752880 | -
RNDR4: ribonucleoside-diphosphate reductase (UDP) | reduced thioredoxin + udp c9h11n2o12p2 => dudp c9h11n2o11p2 + h2o + oxidized thioredoxin | cytosol | 1.17.4.1 | 100761591 and (100768429 or 100752542) | -
NDPK6: Nucleoside-diphosphate kinase (ATP:dUDP) | atp c10h12n5o13p3 + dudp c9h11n2o11p2 <=> adp c10h12n5o10p2 + dutp c9h11n2o14p3 | cytosol | 2.7.4.6 | 100765627 or 100762945 or 100752009 or 100752880 | -
DUTPDP: dUTP diphosphatase | dutp c9h11n2o14p3 + h2o => dump c9h11n2o8p + H+ + diphosphate | cytosol | 3.6.1.-, 3.6.1.23, 3.6.1.9 | - | -